Cardiolipin Biosynthesis CL(a-13:0/i-13:0/a-15:0/a-21:0)[rac] (PW386748)

Organism: Homo sapiens
Category: Metabolic

Reactions among these elements
1. Dihydroxyacetone phosphate + NADH => Glycerol 3-phosphate + NAD; catalyst: Glycerol-3-phosphate dehydrogenase [NAD(+)], cytoplasmic (GPD1)
2. Anteisotridecanoyl-CoA + Glycerol 3-phosphate => Coenzyme A + LysoPA(a-13:0/0:0); catalyst: Glycerol-3-phosphate acyltransferase (GPAM)
3. LysoPA(a-13:0/0:0) + Isotridecanoyl-CoA => PA(a-13:0/i-13:0) + Coenzyme A; catalyst: 1-Acyl-sn-glycerol-3-phosphate acyltransferase epsilon (AGPAT5)
4. Cytidine triphosphate + PA(a-13:0/i-13:0) => Pyrophosphate + CDP-DG(a-13:0/i-13:0); catalyst: Phosphatidate cytidylyltransferase 2 (CDS2)
5. CDP-DG(a-13:0/i-13:0) + Glycerol 3-phosphate => PGP(a-13:0/i-13:0) + Cytidine monophosphate; catalyst: CDP-diacylglycerol--glycerol-3-phosphate 3-phosphatidyltransferase, mitochondrial (PGS1)

Proteins
Glycerol-3-phosphate dehydrogenase [NAD(+)], cytoplasmic (GPD1, P21695); 1-Acyl-sn-glycerol-3-phosphate acyltransferase epsilon (AGPAT5, Q9NUQ2); Phosphatidate cytidylyltransferase 2 (CDS2, O95674); CDP-diacylglycerol--glycerol-3-phosphate 3-phosphatidyltransferase, mitochondrial (PGS1, Q32NB8); Phosphatidylglycerophosphatase and protein-tyrosine phosphatase 1 (PTPMT1, Q8WUK0); Cardiolipin synthase (CRLS1, Q9UJA2); Glycerol-3-phosphate acyltransferase

Genes in the diagram
GPAM

Metabolites
Anteisotridecanoyl-CoA; CDP-DG(a-13:0/i-13:0); CDP-DG(a-15:0/a-21:0); Coenzyme A; Cytidine monophosphate; Cytidine triphosphate; Dihydroxyacetone phosphate; Glycerol 3-phosphate; Hydrogen Ion; Isotridecanoyl-CoA; LysoPA(a-13:0/0:0); NAD; NADH; PA(a-13:0/i-13:0); PG(16:0/16:0); PGP(a-13:0/i-13:0); Phosphate; Pyrophosphate; Water

Summary
Cardiolipin (CL) is an important component of the inner mitochondrial membrane where it constitutes about 20% of the total lipid composition. It is essential for the optimal function of numerous enzymes that are involved in mitochondrial energy metabolism (Wikipedia). Cardiolipin biosynthesis occurs mainly in the mitochondria, but there also exists an alternative synthesis route for CDP-diacylglycerol that takes place in the endoplasmic reticulum. This second route may supplement this pathway. All membrane-localized enzymes are coloured dark green in the image. First, dihydroxyacetone phosphate (or glycerone phosphate) from glycolysis is used by the cytosolic enzyme glycerol-3-phosphate dehydrogenase [NAD(+)] to synthesize sn-glycerol 3-phosphate. Second, the mitochondrial outer membrane enzyme glycerol-3-phosphate acyltransferase esterifies an acyl-group to the sn-1 position of sn-glycerol 3-phosphate to form 1-acyl-sn-glycerol 3-phosphate (lysophosphatidic acid or LPA). Third, the enzyme 1-acyl-sn-glycerol-3-phosphate acyltransferase converts LPA into phosphatidic acid (PA or 1,2-diacyl-sn-glycerol 3-phosphate) by esterifying an acyl-group to the sn-2 position of the glycerol backbone. PA is then transferred to the inner mitochondrial membrane to continue cardiolipin synthesis. Fourth, magnesium-dependent phosphatidate cytidylyltransferase catalyzes the conversion of PA into CDP-diacylglycerol. Fifth, CDP-diacylglycerol--glycerol-3-phosphate 3-phosphatidyltransferase synthesizes phosphatidylglycerophosphate (PGP). Sixth, phosphatidylglycerophosphatase and protein-tyrosine phosphatase dephosphorylates PGP to form phosphatidylglycerol (PG). Last, cardiolipin synthase catalyzes the synthesis of cardiolipin by transferring a phosphatidyl group from a second CDP-diacylglycerol to PG. It requires a divalent metal cation cofactor.

References
PMID 16678169, PMID 21173190, PMID 22409430, PMID 18238778, PMID 16460752